Ascorbate and aldarate metabolism in Clostridium botulinum
Subsystem of 1491.662 (emmamglass/PATHGENN), a genome-scale metabolic model of Clostridium botulinum. It holds 3 reactions and 8 genes.
The model file names no subsystems; reactions are grouped by the subsystem or pathway that their identifiers have in BiGG, VMH, KEGG or MetaCyc, so a group may be only a fragment of its pathway.
The model names genes by KEGG entries, such as cbf:CLI_1188. These are probably homologs, not this organism's own genes.

1. D-Glucuronolactone:NAD+ oxidoreductase (rxn02122_c), EC 1.2.1.3
   Glucurone + 2 H2O + NAD <-> D-Glucarate + NADH + 3 H+  (cytosol)
   Genes: cbf:CLI_1188

2. rxn07486 (rxn07486_c), EC 2.7.1.69
   L-Ascorbate + Protein N-pros-phosphohistidine <-> L-Ascorbate 6-phosphate + Protein histidine  (cytosol)
   Genes: cby:CLM_2364 or bli:BL01774 or cbo:CBO2150 or spsy:AZE41_09665 or pih:UB51_09680 or cbo:CBO2151

3. L-Galactose:Nad+ 1-Oxidoreductase (rxn07490_c), EC 1.1.1.122, 1.1.1.316
   L-Galactose + NAD <-> L-Galactono-1,4-lactone + NADH + H+  (cytosol)
   Genes: palb:EJC50_05875